De Novo Triacylglycerol Biosynthesis TG(18:0/22:5(4Z,7Z,10Z,13Z,16Z)/18:4(6Z,9Z,12Z,15Z)) (SMP0018714, PW019589)

Organism: Homo sapiens
Category: Metabolite Pathway / Metabolic

Summary:
A triglyceride (TG, triacylglycerol, TAG, or triacylglyceride) is an ester derived from glycerol and three fatty acids. Triglycerides are the main constituents of body fat in humans and other animals, as well as vegetable fat. They are also present in the blood to enable the bidirectional transference of adipose fat and blood glucose from the liver, and are a major component of human skin oils. (Wikipedia) De novo biosynthesis of triglycerides is also known as the phosphatidic acid pathway, and it is mainly associated with the liver and adipose tissue. All membrane-localized enzymes are coloured dark green in the image. First, dihydroxyacetone phosphate (or glycerone phosphate) from glycolysis is used by the cytosolic enzyme glycerol-3-phosphate dehydrogenase [NAD(+)] to synthesize sn-glycerol 3-phosphate. Second, the mitochondrial outer membrane enzyme glycerol-3-phosphate acyltransferase esterifies an acyl-group to the sn-1 position of sn-glycerol 3-phosphate to form 1-acyl-sn-glycerol 3-phosphate (lysophosphatidic acid or LPA). The next three steps are localized to the endoplasmic reticulum membrane. The enzyme 1-acyl-sn-glycerol-3-phosphate acyltransferase converts LPA into phosphatidic acid (1,2-diacyl-sn-glycerol 3-phosphate) by esterifying an acyl-group to the sn-2 position of the glycerol backbone. Next, magnesium-dependent phosphatidate phosphatase catalyzes the conversion of phosphatidic acid into diacylglycerol. Last, the enzyme diacylglycerol O-acyltransferase synthesizes triacylglycerol from diacylglycerol and a fatty acyl-CoA.

Proteins:
Glycerol-3-phosphate acyltransferase 1, mitochondrial (GPAM, Q9HCL2); Glycerol-3-phosphate dehydrogenase [NAD(+)], cytoplasmic (GPD1, P21695); 1-acyl-sn-glycerol-3-phosphate acyltransferase alpha (AGPAT1, Q99943); Diacylglycerol O-acyltransferase 1 (DGAT1, O75907); Phosphatidate phosphatase LPIN1 (LPIN1, Q14693)

Metabolites:
Coenzyme A; DG(18:0/22:5(4Z,7Z,10Z,13Z,16Z)/0:0); Dihydroxyacetone phosphate; Glycerol 3-phosphate; Hydrogen Ion; LPA(18:0/0:0); NAD; NADH; Osbondoyl-CoA; PA(18:0/22:5(4Z,7Z,10Z,13Z,16Z)); Phosphate; Stearidonoyl-CoA; Stearoyl-CoA; TG(18:0/22:5(4Z,7Z,10Z,13Z,16Z)/18:4(6Z,9Z,12Z,15Z)); Water

Steps:
1. NADH + Dihydroxyacetone phosphate + Hydrogen Ion => NAD + Glycerol 3-phosphate; catalyst: Glycerol-3-phosphate dehydrogenase [NAD(+)], cytoplasmic (GPD1)
2. Stearoyl-CoA + Glycerol 3-phosphate => Coenzyme A + LPA(18:0/0:0); catalyst: Glycerol-3-phosphate acyltransferase 1, mitochondrial (GPAM)
3. Osbondoyl-CoA + LPA(18:0/0:0) => Coenzyme A + PA(18:0/22:5(4Z,7Z,10Z,13Z,16Z)); catalyst: 1-acyl-sn-glycerol-3-phosphate acyltransferase alpha (AGPAT1)
4. Water + PA(18:0/22:5(4Z,7Z,10Z,13Z,16Z)) => Phosphate + DG(18:0/22:5(4Z,7Z,10Z,13Z,16Z)/0:0); catalyst: Phosphatidate phosphatase LPIN1 (LPIN1)
5. Stearidonoyl-CoA + DG(18:0/22:5(4Z,7Z,10Z,13Z,16Z)/0:0) => Coenzyme A + TG(18:0/22:5(4Z,7Z,10Z,13Z,16Z)/18:4(6Z,9Z,12Z,15Z)); catalyst: Diacylglycerol O-acyltransferase 1 (DGAT1)

Linked pathways:
Glycolysis via Dihydroxyacetone phosphate

References:
PMID 18238778, PMID 21873652, PMID 16214399, PMID 8944226, PMID 24549054, PMID 7772607, PMID 14702039, PMID 17974005